KBase model GCF_000010605.1: Streptomycin biosynthesis
Organism: Streptomyces griseus subsp. griseus NBRC 13350
6 reactions and 9 genes.
The model file names no subsystems; reactions are grouped by the subsystem or pathway that their identifiers have in BiGG, VMH, KEGG or MetaCyc, so a group may be only a fragment of its pathway.

reaction | equation | compartment | EC | gene rule | PMID
dTTP:alpha-D-glucose-1-phosphate thymidylyltransferase | Glucose-1-phosphate + TTP <-> PPi + dTDPglucose | cytosol | 2.7.7.24 | SGR_RS29590 and SGR_RS03040 | -
dTDPglucose 4,6-hydro-lyase | dTDPglucose -> H2O + dTDP-4-oxo-6-deoxy-D-glucose | cytosol | 4.2.1.46 | SGR_RS03045 and SGR_RS29585 | -
dTDP-4-dehydro-6-deoxy-D-glucose 3,5-epimerase | dTDP-4-oxo-6-deoxy-D-glucose <-> dTDP-4-oxo-L-rhamnose | cytosol | 5.1.3.13 | SGR_RS29575 and SGR_RS03000 | -
dTDP-6-deoxy-L-mannose:NADP+ 4-oxidoreductase | NADP + dTDP-rhamnose <-> NADPH + H+ + dTDP-4-oxo-L-rhamnose | cytosol | 1.1.1.133 | SGR_RS29580 | -
1D-myo-Inositol 3-phosphate phosphohydrolase | H2O + Inositol 3-phosphate -> Phosphate + L-Inositol | cytosol | 3.1.3.25 | SGR_RS08170 | -
ATP:D-glucose 6-phosphotransferase | ATP + D-Glucose <-> ADP + H+ + D-glucose-6-phosphate | cytosol | 2.7.1.1, 2.7.1.2 | SGR_RS26815 | -